1781068.0 (lanl/friendlyNets): Peptidoglycan biosynthesis
Organism: Microbulbifer flavimaris
7 reactions and 5 genes.
The model file names no subsystems; reactions are grouped by the subsystem or pathway that their identifiers have in BiGG, VMH, KEGG or MetaCyc, so a group may be only a fragment of its pathway.

1. UDP-N-acetylmuramoyl-L-alanyl-D-glutamyl-L-lysine:alanyl-D-alanine, EC 6.3.2.10
   UDP-N-acetylmuramoyl-L-alanyl-gamma-D-glutamyl-L-lysine + ATP + Ala-Ala -> ADP + Phosphate + H+ + UDPMurAc(oyl-L-Ala-D-gamma-Glu-L-Lys-D-Ala-D-Ala)  (cytosol)
   Genes: WP_067081971.1

2. UDPMurAc(oyl-L-Ala-D-gamma-Glu-L-Lys-D-Ala-D-Ala):undecaprenyl-phosphate phospho-N-acetylmuramoyl-pentapeptide-transferase, EC 2.7.8.13
   Undecaprenylphosphate + UDPMurAc(oyl-L-Ala-D-gamma-Glu-L-Lys-D-Ala-D-Ala) <-> MurAc(oyl-L-Ala-D-gamma-Glu-L-Lys-D-Ala-D-Ala)-diphospho- undecaprenol + UMP  (cytosol)
   Genes: WP_067081968.1

3. UDP-N-acetylmuramoyl-L-alanyl-gamma-D-glutamyl-meso-2,6-diaminopimeloyl-D-alanyl-D-alanine:undecaprenyl-phosphate phospho-N-acetylmuramoyl-pentapeptide-transferase, EC 2.7.8.13
   UDP-N-acetylmuramoyl-L-alanyl-D-glutamyl-6-carboxy-L-lysyl-D-alanyl- D-alanine + Undecaprenylphosphate <-> UMP + Undecaprenyl-diphospho-N-acetylmuramoyl-L-alanyl-D-glutamyl-meso-2-6-diaminopimeloyl-D-alanyl-D-alanine  (cytosol)
   Genes: WP_067081968.1

4. UDP-N-acetyl-D-glucosamine:undecaprenyl-diphospho-N-acetylmuramoyl-L-alanyl-gamma-D-glutamyl-meso-2,6-diaminopimeloyl-D-alanyl-D-alanine 4-beta-N-acetylglucosaminlytransferase, EC 2.4.1.227
   UDP-N-acetylglucosamine + Undecaprenyl-diphospho-N-acetylmuramoyl-L-alanyl-D-glutamyl-meso-2-6-diaminopimeloyl-D-alanyl-D-alanine <-> UDP + Undecaprenyl-diphospho-N-acetylmuramoyl--N-acetylglucosamine-L-ala-D-glu-meso-2-6-diaminopimeloyl-D-ala-D-ala  (cytosol)
   Genes: WP_255353970.1

5. UDP-N-acetyl-D-glucosamine:N-acetyl-alpha-D-muramyl(oyl-L-Ala-gamma-D-Glu-L-Lys-D-Ala-D-Ala)-diphosphoundecaprenol 4-beta-N-acetylglucosaminlytransferase, EC 2.4.1.227
   UDP-N-acetylglucosamine + MurAc(oyl-L-Ala-D-gamma-Glu-L-Lys-D-Ala-D-Ala)-diphospho- undecaprenol <-> UDP + Undecaprenyl-diphospho-N-acetylmuramoyl-(N-acetylglucosamine)-L-alanyl-gamma-D-glutamyl-L-lysyl-D-alanyl-D-alanine  (cytosol)
   Genes: WP_255353970.1

6. Undecaprenyl-diphospho-N-acetylmuramoyl-(N-acetylglucosamine)-L-alanyl-gamma-D-glutamyl-L-lysyl-D-alanyl-D-alanine:ammonia ligase (ADP-forming), EC 6.3.5.-
   Undecaprenyl-diphospho-N-acetylmuramoyl-(N-acetylglucosamine)-L-alanyl-gamma-D-glutamyl-L-lysyl-D-alanyl-D-alanine + ATP + NH3 -> Undecaprenyl-diphospho-N-acetylmuramoyl-(N-acetylglucosamine)-L-alanyl-D-isoglutaminyl-L-lysyl-D-alanyl-D-alanine + ADP + Phosphate + H+  (cytosol)
   Genes: WP_067083702.1

7. Undecaprenyl-diphosphate phosphohydrolase, EC 3.6.1.27
   H2O + Bactoprenyl diphosphate -> Phosphate + 2 H+ + Undecaprenylphosphate  (cytosol)
   Genes: WP_067079959.1

Genes: WP_255353970.1, WP_067081968.1, WP_067083702.1, WP_067081971.1, WP_067079959.1